Pathway: Metabolic pathways - Tessaracoccus aquimaris (part 1 of 6)
KEGG pathway tes01100
Organism: Tessaracoccus aquimaris (Prokaryotes > Bacteria > Actinomycetota > Tessaracoccus)
Projected from a reference pathway through KEGG orthologs, so not all of it need apply to this organism.
Class: Pathway map

[Glycolysis (Embden-Meyerhof pathway), glucose => pyruvate (module M00001, complete in this genome)]
(1) alpha-D-Glucose <=> alpha-D-Glucose 6-phosphate. ATP + alpha-D-Glucose <=> ADP + alpha-D-Glucose 6-phosphate (R01786, EC 2.7.1.2). Catalysed by glucokinase: BW730_10565, BW730_17070. Alternatively: Polyphosphate + alpha-D-Glucose <=> Polyphosphate + alpha-D-Glucose 6-phosphate (R02189, EC 2.7.1.63). Catalysed by polyphosphate glucokinase: BW730_17170.
(2) alpha-D-Glucose 6-phosphate <=> D-Fructose 6-phosphate (R13199, EC 5.3.1.9). Catalysed by glucose-6-phosphate isomerase: BW730_17100.
(3) D-Fructose 6-phosphate <=> D-Fructose 1,6-bisphosphate. ATP + D-Fructose 6-phosphate <=> ADP + D-Fructose 1,6-bisphosphate (R00756, EC 2.7.1.11). Catalysed by ATP-dependent phosphofructokinase / diphosphate-dependent phosphofructokinase: BW730_17190.
(4) D-Fructose 1,6-bisphosphate <=> Glycerone phosphate + D-Glyceraldehyde 3-phosphate (R01068, EC 4.1.2.13). Catalysed by fructose-bisphosphate aldolase, class II: BW730_16930.
(5) Glycerone phosphate <=> D-Glyceraldehyde 3-phosphate. D-Glyceraldehyde 3-phosphate <=> Glycerone phosphate (R01015, EC 5.3.1.1). Catalysed by triosephosphate isomerase (TIM): BW730_07525.
(6) D-Glyceraldehyde 3-phosphate <=> 3-Phospho-D-glyceroyl phosphate. D-Glyceraldehyde 3-phosphate + Orthophosphate + NAD+ <=> 3-Phospho-D-glyceroyl phosphate + NADH + H+ (R01061, EC 1.2.1.12). Catalysed by glyceraldehyde 3-phosphate dehydrogenase (phosphorylating): BW730_07535.
(7) 3-Phospho-D-glyceroyl phosphate <=> 3-Phospho-D-glycerate. ATP + 3-Phospho-D-glycerate <=> ADP + 3-Phospho-D-glyceroyl phosphate (R01512, EC 2.7.2.3). Catalysed by phosphoglycerate kinase: BW730_07530.
(8) 3-Phospho-D-glycerate <=> 2-Phospho-D-glycerate. 2-Phospho-D-glycerate <=> 3-Phospho-D-glycerate (R01518, EC 5.4.2.11). Catalysed by 2,3-bisphosphoglycerate-dependent phosphoglycerate mutase: BW730_11870; 2,3-bisphosphoglycerate-dependent phosphoglycerate mutase: BW730_07270.
(9) 2-Phospho-D-glycerate <=> Phosphoenolpyruvate. 2-Phospho-D-glycerate <=> Phosphoenolpyruvate + H2O (R00658, EC 4.2.1.11). Catalysed by enolase 1/2/3: BW730_11205.
(10) Phosphoenolpyruvate <=> Pyruvate. ATP + Pyruvate <=> ADP + Phosphoenolpyruvate (R00200, EC 2.7.1.40). Catalysed by pyruvate kinase: BW730_07765.

[Histidine biosynthesis, PRPP => histidine (module M00026, complete in this genome)]
(1) 5-Phospho-alpha-D-ribose 1-diphosphate <=> 1-(5-Phospho-D-ribosyl)-ATP. 1-(5-Phospho-D-ribosyl)-ATP + Diphosphate <=> ATP + 5-Phospho-alpha-D-ribose 1-diphosphate (R01071, EC 2.4.2.17). Catalysed by ATP phosphoribosyltransferase: BW730_02925.
(2) 1-(5-Phospho-D-ribosyl)-ATP <=> Phosphoribosyl-AMP. 1-(5-Phospho-D-ribosyl)-ATP + H2O <=> Phosphoribosyl-AMP + Diphosphate (R04035, EC 3.6.1.31). Catalysed by phosphoribosyl-ATP pyrophosphohydrolase: BW730_02920.
(3) Phosphoribosyl-AMP <=> 5-(5-Phospho-D-ribosylaminoformimino)-1-(5-phosphoribosyl)-imidazole-4-carboxamide. Phosphoribosyl-AMP + H2O <=> 5-(5-Phospho-D-ribosylaminoformimino)-1-(5-phosphoribosyl)-imidazole-4-carboxamide (R04037, EC 3.5.4.19). Catalysed by phosphoribosyl-AMP cyclohydrolase: BW730_06400.
(4) 5-(5-Phospho-D-ribosylaminoformimino)-1-(5-phosphoribosyl)-imidazole-4-carboxamide <=> N-(5'-Phospho-D-1'-ribulosylformimino)-5-amino-1-(5''-phospho-D-ribosyl)-4-imidazolecarboxamide (R04640, EC 5.3.1.16). Catalysed by phosphoribosyl isomerase A: BW730_06260.
(5) N-(5'-Phospho-D-1'-ribulosylformimino)-5-amino-1-(5''-phospho-D-ribosyl)-4-imidazolecarboxamide <=> D-erythro-1-(Imidazol-4-yl)glycerol 3-phosphate. N-(5'-Phospho-D-1'-ribulosylformimino)-5-amino-1-(5''-phospho-D-ribosyl)-4-imidazolecarboxamide + L-Glutamine <=> D-erythro-1-(Imidazol-4-yl)glycerol 3-phosphate + 1-(5'-Phosphoribosyl)-5-amino-4-imidazolecarboxamide + L-Glutamate (R04558, EC 4.3.2.10). Catalysed by imidazole glycerol-phosphate synthase subunit HisF: BW730_03225; imidazole glycerol-phosphate synthase subunit HisH: BW730_06265.
(6) D-erythro-1-(Imidazol-4-yl)glycerol 3-phosphate <=> 3-(Imidazol-4-yl)-2-oxopropyl phosphate. D-erythro-1-(Imidazol-4-yl)glycerol 3-phosphate <=> 3-(Imidazol-4-yl)-2-oxopropyl phosphate + H2O (R03457, EC 4.2.1.19). Catalysed by imidazoleglycerol-phosphate dehydratase: BW730_06270.
(7) 3-(Imidazol-4-yl)-2-oxopropyl phosphate <=> L-Histidinol phosphate. L-Histidinol phosphate + 2-Oxoglutarate <=> 3-(Imidazol-4-yl)-2-oxopropyl phosphate + L-Glutamate (R03243, EC 2.6.1.9). Catalysed by histidinol-phosphate aminotransferase: BW730_06275.
(8) L-Histidinol phosphate <=> L-Histidinol. L-Histidinol phosphate + H2O <=> L-Histidinol + Orthophosphate (R03013, EC 3.1.3.15). Catalysed by histidinol-phosphatase: BW730_06775.
(9) L-Histidinol <=> L-Histidinal. L-Histidinol + NAD+ <=> L-Histidinal + NADH + H+ (R03012, EC 1.1.1.23). Catalysed by histidinol dehydrogenase: BW730_06280.
(10) L-Histidinal <=> L-Histidine. L-Histidinal + H2O + NAD+ <=> L-Histidine + NADH + H+ (R01163, EC 1.1.1.23). Catalysed by histidinol dehydrogenase: BW730_06280.

[C5 isoprenoid biosynthesis, non-mevalonate pathway (module M00096, complete in this genome)]
(1) D-Glyceraldehyde 3-phosphate + Pyruvate <=> 1-Deoxy-D-xylulose 5-phosphate. Pyruvate + D-Glyceraldehyde 3-phosphate <=> 1-Deoxy-D-xylulose 5-phosphate + CO2 (R05636, EC 2.2.1.7). Catalysed by 1-deoxy-D-xylulose-5-phosphate synthase: BW730_05180.
(2) 1-Deoxy-D-xylulose 5-phosphate <=> 2-C-Methyl-D-erythritol 4-phosphate. 2-C-Methyl-D-erythritol 4-phosphate + NADP+ <=> 1-Deoxy-D-xylulose 5-phosphate + NADPH + H+ (R05688, EC 1.1.1.267). Catalysed by 1-deoxy-D-xylulose-5-phosphate reductoisomerase: BW730_03660.
(3) 2-C-Methyl-D-erythritol 4-phosphate <=> 4-(Cytidine 5'-diphospho)-2-C-methyl-D-erythritol. 2-C-Methyl-D-erythritol 4-phosphate + CTP <=> 4-(Cytidine 5'-diphospho)-2-C-methyl-D-erythritol + Diphosphate (R05633, EC 2.7.7.60). Catalysed by 2-C-methyl-D-erythritol 4-phosphate cytidylyltransferase: BW730_11830.
(4) 4-(Cytidine 5'-diphospho)-2-C-methyl-D-erythritol <=> 2-Phospho-4-(cytidine 5'-diphospho)-2-C-methyl-D-erythritol. 4-(Cytidine 5'-diphospho)-2-C-methyl-D-erythritol + ATP <=> 2-Phospho-4-(cytidine 5'-diphospho)-2-C-methyl-D-erythritol + ADP (R05634, EC 2.7.1.148). Catalysed by 4-diphosphocytidyl-2-C-methyl-D-erythritol kinase: BW730_11325.
(5) 2-Phospho-4-(cytidine 5'-diphospho)-2-C-methyl-D-erythritol <=> 2-C-Methyl-D-erythritol 2,4-cyclodiphosphate. 2-Phospho-4-(cytidine 5'-diphospho)-2-C-methyl-D-erythritol <=> 2-C-Methyl-D-erythritol 2,4-cyclodiphosphate + CMP (R05637, EC 4.6.1.12). Catalysed by 2-C-methyl-D-erythritol 2,4-cyclodiphosphate synthase: BW730_11825.
(6) 2-C-Methyl-D-erythritol 2,4-cyclodiphosphate <=> 1-Hydroxy-2-methyl-2-butenyl 4-diphosphate. 2-C-Methyl-D-erythritol 2,4-cyclodiphosphate + 2 Reduced ferredoxin <=> 1-Hydroxy-2-methyl-2-butenyl 4-diphosphate + H2O + 2 Oxidized ferredoxin (R08689, EC 1.17.7.1). Catalysed by (E)-4-hydroxy-3-methylbut-2-enyl-diphosphate synthase: BW730_03670. Alternatively: 1-Hydroxy-2-methyl-2-butenyl 4-diphosphate + H2O + Oxidized flavodoxin <=> 2-C-Methyl-D-erythritol 2,4-cyclodiphosphate + Reduced flavodoxin (R10859, EC 1.17.7.3). Catalysed by (E)-4-hydroxy-3-methylbut-2-enyl-diphosphate synthase: BW730_03670.
(7) 1-Hydroxy-2-methyl-2-butenyl 4-diphosphate <=> Isopentenyl diphosphate. 1-Hydroxy-2-methyl-2-butenyl 4-diphosphate + 2 Reduced ferredoxin + 2 H+ <=> Isopentenyl diphosphate + 2 Oxidized ferredoxin + H2O (R05884, EC 1.17.7.4). Catalysed by 4-hydroxy-3-methylbut-2-en-1-yl diphosphate reductase: BW730_10900.
(8) Isopentenyl diphosphate <=> Dimethylallyl diphosphate (R01123, EC 5.3.3.2). Catalysed by isopentenyl-diphosphate Delta-isomerase: BW730_15715.

[Deoxyribonucleotide biosynthesis, ADP/GDP/CDP/UDP => dATP/dGTP/dCTP/dUTP (module M00053, complete in this genome)]
(1) ADP <=> dADP. dADP + Thioredoxin disulfide + H2O <=> Thioredoxin + ADP (R02017, EC 1.17.4.1). Catalysed by ribonucleoside-diphosphate reductase alpha chain: BW730_07315, BW730_11245; ribonucleoside-diphosphate reductase beta chain: BW730_11240.
(2) dADP <=> dATP. ATP + dADP <=> ADP + dATP (R01137, EC 2.7.4.6). Catalysed by nucleoside-diphosphate kinase: BW730_02430.
(3) New starting compound: GDP <=> dGDP. dGDP + Thioredoxin disulfide + H2O <=> GDP + Thioredoxin (R02019, EC 1.17.4.1). Catalysed by ribonucleoside-diphosphate reductase alpha chain: BW730_07315, BW730_11245; ribonucleoside-diphosphate reductase beta chain: BW730_11240.
(4) dGDP <=> dGTP. ATP + dGDP <=> ADP + dGTP (R01857, EC 2.7.4.6). Catalysed by nucleoside-diphosphate kinase: BW730_02430.
(5) New starting compound: CDP <=> dCDP. dCDP + Thioredoxin disulfide + H2O <=> Thioredoxin + CDP (R02024, EC 1.17.4.1). Catalysed by ribonucleoside-diphosphate reductase alpha chain: BW730_07315, BW730_11245; ribonucleoside-diphosphate reductase beta chain: BW730_11240.
(6) dCDP <=> dCTP. ATP + dCDP <=> ADP + dCTP (R02326, EC 2.7.4.6). Catalysed by nucleoside-diphosphate kinase: BW730_02430.
(7) New starting compound: UDP <=> dUDP. dUDP + Thioredoxin disulfide + H2O <=> Thioredoxin + UDP (R02018, EC 1.17.4.1). Catalysed by ribonucleoside-diphosphate reductase alpha chain: BW730_07315, BW730_11245; ribonucleoside-diphosphate reductase beta chain: BW730_11240.
(8) dUDP <=> dUTP. ATP + dUDP <=> ADP + dUTP (R02331, EC 2.7.4.6). Catalysed by nucleoside-diphosphate kinase: BW730_02430.

[Citrate cycle, second carbon oxidation, 2-oxoglutarate => oxaloacetate (module M00011, complete in this genome)]
(1) 2-Oxoglutarate + Enzyme N6-(lipoyl)lysine => [Dihydrolipoyllysine-residue succinyltransferase] S-succinyldihydrolipoyllysine. 2-Oxoglutarate + Thiamin diphosphate <=> 3-Carboxy-1-hydroxypropyl-ThPP + CO2 (R00621, EC 1.2.4.2). Catalysed by multifunctional 2-oxoglutarate metabolism enzyme: kgd (BW730_06720). Then: 3-Carboxy-1-hydroxypropyl-ThPP + Enzyme N6-(lipoyl)lysine <=> [Dihydrolipoyllysine-residue succinyltransferase] S-succinyldihydrolipoyllysine + Thiamin diphosphate (R03316, EC 1.2.4.2). Catalysed by multifunctional 2-oxoglutarate metabolism enzyme: kgd. Alternatively: 2-Oxoglutarate + Enzyme N6-(lipoyl)lysine <=> [Dihydrolipoyllysine-residue succinyltransferase] S-succinyldihydrolipoyllysine + CO2 (R01700, EC 1.2.4.2). Catalysed by multifunctional 2-oxoglutarate metabolism enzyme: kgd.
(2) [Dihydrolipoyllysine-residue succinyltransferase] S-succinyldihydrolipoyllysine => Succinyl-CoA + Enzyme N6-(dihydrolipoyl)lysine. Succinyl-CoA + Enzyme N6-(dihydrolipoyl)lysine <=> CoA + [Dihydrolipoyllysine-residue succinyltransferase] S-succinyldihydrolipoyllysine (R02570, EC 2.3.1.61). Catalysed by multifunctional 2-oxoglutarate metabolism enzyme: kgd.
(3) Enzyme N6-(dihydrolipoyl)lysine <=> Enzyme N6-(lipoyl)lysine. Enzyme N6-(dihydrolipoyl)lysine + NAD+ <=> Enzyme N6-(lipoyl)lysine + NADH + H+ (R07618, EC 1.8.1.4). Catalysed by dihydrolipoyl dehydrogenase: BW730_05425, BW730_08370, BW730_12040.
Alternative to steps 1-2: 2-Oxoglutarate <=> Succinyl-CoA. 2 Reduced ferredoxin + Succinyl-CoA + CO2 + 2 H+ <=> 2 Oxidized ferredoxin + 2-Oxoglutarate + CoA (R01197, EC 1.2.7.11, 1.2.7.3). Catalysed by 2-oxoglutarate/2-oxoacid ferredoxin oxidoreductase subunit alpha: BW730_01385.
(4) Succinyl-CoA <=> Succinate. ATP + Succinate + CoA <=> ADP + Orthophosphate + Succinyl-CoA (R00405, EC 6.2.1.5). Catalysed by succinyl-CoA synthetase alpha subunit: BW730_09825; succinyl-CoA synthetase beta subunit: BW730_09830. Alternatively: Succinyl-CoA + Acetate <=> Acetyl-CoA + Succinate (R10343, EC 2.8.3.18). Catalysed by succinyl-CoA:acetate CoA-transferase: BW730_17470.
(5) Succinate <=> Fumarate. Quinone + Succinate <=> Hydroquinone + Fumarate (R02164, EC 1.3.5.1). Catalysed by succinate dehydrogenase flavoprotein subunit: sdhA (BW730_02680), sdhA (BW730_14735); succinate dehydrogenase iron-sulfur subunit: BW730_02685, BW730_14730; succinate dehydrogenase cytochrome b subunit: BW730_02675, BW730_14740.
(6) Fumarate <=> (S)-Malate. (S)-Malate <=> Fumarate + H2O (R01082, EC 4.2.1.2). Catalysed by fumarate hydratase, class II: BW730_12425.
(7) (S)-Malate <=> Oxaloacetate. (S)-Malate + NAD+ <=> Oxaloacetate + NADH + H+ (R00342, EC 1.1.1.37). Catalysed by malate dehydrogenase: BW730_09745.

[UDP-MurNAc biosynthesis, Fru-6P => UDP-MurNAc (module M00995, complete in this genome)]
(1) D-Fructose 6-phosphate <=> D-Glucosamine 6-phosphate. L-Glutamine + D-Fructose 6-phosphate <=> L-Glutamate + D-Glucosamine 6-phosphate (R00768, EC 2.6.1.16). Catalysed by glutamine---fructose-6-phosphate transaminase (isomerizing): BW730_10155.
(2) D-Glucosamine 6-phosphate <=> alpha-D-Glucosamine 1-phosphate. alpha-D-Glucosamine 1-phosphate <=> D-Glucosamine 6-phosphate (R02060, EC 5.4.2.10). Catalysed by phosphoglucosamine mutase: BW730_08640.
(3) alpha-D-Glucosamine 1-phosphate <=> N-Acetyl-alpha-D-glucosamine 1-phosphate. Acetyl-CoA + alpha-D-Glucosamine 1-phosphate <=> CoA + N-Acetyl-alpha-D-glucosamine 1-phosphate (R05332, EC 2.3.1.157). Catalysed by bifunctional UDP-N-acetylglucosamine pyrophosphorylase / glucosamine-1-phosphate N-acetyltransferase: BW730_11295.
(4) N-Acetyl-alpha-D-glucosamine 1-phosphate <=> UDP-N-acetyl-alpha-D-glucosamine. UTP + N-Acetyl-alpha-D-glucosamine 1-phosphate <=> Diphosphate + UDP-N-acetyl-alpha-D-glucosamine (R00416, EC 2.7.7.23). Catalysed by bifunctional UDP-N-acetylglucosamine pyrophosphorylase / glucosamine-1-phosphate N-acetyltransferase: BW730_11295.
(5) UDP-N-acetyl-alpha-D-glucosamine <=> UDP-N-acetyl-3-(1-carboxyvinyl)-D-glucosamine. Phosphoenolpyruvate + UDP-N-acetyl-alpha-D-glucosamine <=> UDP-N-acetyl-3-(1-carboxyvinyl)-D-glucosamine + Orthophosphate (R00660, EC 2.5.1.7). Catalysed by UDP-N-acetylglucosamine 1-carboxyvinyltransferase: BW730_05430.
(6) UDP-N-acetyl-3-(1-carboxyvinyl)-D-glucosamine <=> UDP-N-acetylmuramate. UDP-N-acetylmuramate + NAD+ <=> UDP-N-acetyl-3-(1-carboxyvinyl)-D-glucosamine + NADH + H+ (R03191, EC 1.3.1.98). Catalysed by UDP-N-acetylmuramate dehydrogenase: BW730_01470. Alternatively: UDP-N-acetylmuramate + NADP+ <=> UDP-N-acetyl-3-(1-carboxyvinyl)-D-glucosamine + NADPH + H+ (R03192, EC 1.3.1.98). Catalysed by UDP-N-acetylmuramate dehydrogenase: BW730_01470.

[Lycopene biosynthesis, geranylgeranyl-PP => lycopene (module M00097, complete in this genome)]
(1) Geranylgeranyl diphosphate <=> Prephytoene diphosphate. 2 Geranylgeranyl diphosphate <=> Diphosphate + Prephytoene diphosphate (R02065, EC 2.5.1.32). Catalysed by 15-cis-phytoene synthase: BW730_02780.
(2) Prephytoene diphosphate <=> 15-cis-Phytoene. Prephytoene diphosphate <=> Diphosphate + 15-cis-Phytoene (R04218, EC 2.5.1.32). Catalysed by 15-cis-phytoene synthase: BW730_02780.
(3) 15-cis-Phytoene <=> 15,9'-dicis-Phytofluene. Reaction R09653. No gene is listed for this step.
(4) 15,9'-dicis-Phytofluene <=> 9,15,9'-tricis-zeta-Carotene. Reaction R09654. No gene is listed for this step.
(5) 9,15,9'-tricis-zeta-Carotene <=> 9,9'-dicis-zeta-Carotene. Reaction R09655. No gene is listed for this step.
(6) 9,9'-dicis-zeta-Carotene <=> 7,9,9'-tricis-Neurosporene. Reaction R09656. No gene is listed for this step.
(7) 7,9,9'-tricis-Neurosporene <=> 7,9,7',9'-tetracis-Lycopene. Reaction R09658. No gene is listed for this step.
(8) 7,9,7',9'-tetracis-Lycopene <=> Lycopene. Reaction R07512. No gene is listed for this step.
(9) From the product of step 2: 15-cis-Phytoene <=> all-trans-Phytofluene. 15-cis-Phytoene + Acceptor <=> all-trans-Phytofluene + Reduced acceptor (R09692, EC 1.3.99.28, 1.3.99.29, 1.3.99.31). Catalysed by phytoene desaturase: BW730_02785.
(10) all-trans-Phytofluene <=> all-trans-zeta-Carotene. all-trans-Phytofluene + Acceptor <=> all-trans-zeta-Carotene + Reduced acceptor (R04787, EC 1.3.99.28, 1.3.99.29, 1.3.99.31). Catalysed by phytoene desaturase: BW730_02785.
(11) all-trans-zeta-Carotene <=> all-trans-Neurosporene. all-trans-zeta-Carotene + Reduced acceptor + Oxygen <=> all-trans-Neurosporene + 2 H2O + Acceptor (R04798, EC 1.3.99.26, 1.3.99.28, 1.3.99.31). Catalysed by phytoene desaturase: BW730_02785.
(12) all-trans-Neurosporene <=> Lycopene. all-trans-Neurosporene + Reduced acceptor + Oxygen <=> Lycopene + Acceptor + 2 H2O (R04800, EC 1.3.99.26, 1.3.99.31). Catalysed by phytoene desaturase: BW730_02785.

[Guanine ribonucleotide biosynthesis, IMP => GDP,GTP (module M00050, complete in this genome)]
(1) IMP <=> Xanthosine 5'-phosphate. IMP + NAD+ + H2O <=> Xanthosine 5'-phosphate + NADH + H+ (R01130, EC 1.1.1.205). Catalysed by IMP dehydrogenase: BW730_09965, BW730_09970.
(2) Xanthosine 5'-phosphate <=> GMP. ATP + Xanthosine 5'-phosphate + Ammonia <=> AMP + Diphosphate + GMP (R01230, EC 6.3.5.2). Catalysed by GMP synthase (glutamine-hydrolysing): BW730_07100. Alternatively: ATP + Xanthosine 5'-phosphate + L-Glutamine + H2O <=> AMP + Diphosphate + GMP + L-Glutamate (R01231, EC 6.3.5.2). Catalysed by GMP synthase (glutamine-hydrolysing): BW730_07100.
(3) GMP <=> GDP. ATP + GMP <=> ADP + GDP (R00332, EC 2.7.4.8). Catalysed by guanylate kinase: BW730_05990.
(4) GDP <=> GTP. ATP + GDP <=> ADP + GTP (R00330, EC 2.7.4.6). Catalysed by nucleoside-diphosphate kinase: BW730_02430.

[Pentose phosphate pathway, non-oxidative phase, fructose-6P => ribose-5P (module M00007, complete in this genome)]
(1) D-Fructose 6-phosphate + D-Glyceraldehyde 3-phosphate <=> D-Erythrose 4-phosphate + D-Xylulose 5-phosphate (R01067, EC 2.2.1.1). Catalysed by transketolase: BW730_10375, BW730_12125, BW730_12130.
(2) D-Erythrose 4-phosphate + D-Fructose 6-phosphate <=> Sedoheptulose 7-phosphate + D-Glyceraldehyde 3-phosphate. Sedoheptulose 7-phosphate + D-Glyceraldehyde 3-phosphate <=> D-Erythrose 4-phosphate + D-Fructose 6-phosphate (R08575, EC 2.2.1.2). Catalysed by transaldolase: BW730_04665.
(3) Sedoheptulose 7-phosphate + D-Glyceraldehyde 3-phosphate <=> D-Ribose 5-phosphate + D-Xylulose 5-phosphate (R01641, EC 2.2.1.1). Catalysed by transketolase: BW730_10375, BW730_12125, BW730_12130.
(4) D-Xylulose 5-phosphate <=> D-Ribulose 5-phosphate. D-Ribulose 5-phosphate <=> D-Xylulose 5-phosphate (R01529, EC 5.1.3.1). Catalysed by ribulose-phosphate 3-epimerase: BW730_05930.
(5) D-Ribulose 5-phosphate <=> D-Ribose 5-phosphate. D-Ribose 5-phosphate <=> D-Ribulose 5-phosphate (R01056, EC 5.3.1.6). Catalysed by ribose 5-phosphate isomerase B: BW730_02230, BW730_06340.

[Coenzyme A biosynthesis, pantothenate => CoA (module M00120, complete in this genome)]
(1) Pantothenate <=> D-4'-Phosphopantothenate. ATP + Pantothenate <=> ADP + D-4'-Phosphopantothenate (R03018, EC 2.7.1.33). Catalysed by type I pantothenate kinase: BW730_10160.
(2) D-4'-Phosphopantothenate <=> (R)-4'-Phosphopantothenoyl-L-cysteine. CTP + D-4'-Phosphopantothenate + L-Cysteine <=> CMP + Diphosphate + (R)-4'-Phosphopantothenoyl-L-cysteine (R04231, EC 6.3.2.5). Catalysed by phosphopantothenoylcysteine decarboxylase / phosphopantothenate---cysteine ligase: BW730_08660.
(3) (R)-4'-Phosphopantothenoyl-L-cysteine <=> Pantetheine 4'-phosphate. (R)-4'-Phosphopantothenoyl-L-cysteine <=> Pantetheine 4'-phosphate + CO2 (R03269, EC 4.1.1.36). Catalysed by phosphopantothenoylcysteine decarboxylase / phosphopantothenate---cysteine ligase: BW730_08660.
(4) Pantetheine 4'-phosphate <=> Dephospho-CoA. ATP + Pantetheine 4'-phosphate <=> Diphosphate + Dephospho-CoA (R03035, EC 2.7.7.3). Catalysed by pantetheine-phosphate adenylyltransferase: BW730_02570.
(5) Dephospho-CoA <=> CoA. ATP + Dephospho-CoA <=> ADP + CoA (R00130, EC 2.7.1.24). Catalysed by dephospho-CoA kinase: BW730_07690.

[UDP-Glc biosynthesis, Glc => UDP-Glc (module M00549, complete in this genome)]
(1) alpha-D-Glucose <=> alpha-D-Glucose 6-phosphate. Reaction R01786 (BW730_10565, BW730_17070), as in step 1 of module M00001. Alternatively: Reaction R02189 (BW730_17170), as in step 1 of module M00001.
(2) alpha-D-Glucose 6-phosphate <=> D-Glucose 1-phosphate. D-Glucose 1-phosphate <=> alpha-D-Glucose 6-phosphate (R00959, EC 5.4.2.2). Catalysed by phosphoglucomutase: BW730_06530.
(3) D-Glucose 1-phosphate <=> UDP-glucose. UTP + D-Glucose 1-phosphate <=> Diphosphate + UDP-glucose (R00289, EC 2.7.7.9). Catalysed by UTP--glucose-1-phosphate uridylyltransferase: BW730_11515.

[Leucine biosynthesis, 2-oxoisovalerate => 2-oxoisocaproate (module M00432, complete in this genome)]
(1) 3-Methyl-2-oxobutanoic acid + Acetyl-CoA <=> alpha-Isopropylmalate. alpha-Isopropylmalate + CoA <=> Acetyl-CoA + 3-Methyl-2-oxobutanoic acid + H2O (R01213, EC 2.3.3.13). Catalysed by 2-isopropylmalate synthase: BW730_03310, BW730_04525.
(2) alpha-Isopropylmalate => (2R,3S)-3-Isopropylmalate. alpha-Isopropylmalate <=> 2-Isopropylmaleate + H2O (R03968, EC 4.2.1.33). Catalysed by 3-isopropylmalate/(R)-2-methylmalate dehydratase large subunit: BW730_03345; 3-isopropylmalate/(R)-2-methylmalate dehydratase small subunit: BW730_03350. Then: (2R,3S)-3-Isopropylmalate <=> 2-Isopropylmaleate + H2O (R04001, EC 4.2.1.33). Catalysed by 3-isopropylmalate/(R)-2-methylmalate dehydratase large subunit: BW730_03345; 3-isopropylmalate/(R)-2-methylmalate dehydratase small subunit: BW730_03350.
(3) (2R,3S)-3-Isopropylmalate <=> 4-Methyl-2-oxopentanoate. (2R,3S)-3-Isopropylmalate + NAD+ <=> (2S)-2-Isopropyl-3-oxosuccinate + NADH + H+ (R04426, EC 1.1.1.85). Catalysed by 3-isopropylmalate dehydrogenase: BW730_03305. Then: 4-Methyl-2-oxopentanoate + CO2 <=> (2S)-2-Isopropyl-3-oxosuccinate (R01652). Non-enzymatic.

[Pyruvate oxidation, pyruvate => acetyl-CoA (module M00307, complete in this genome)]
(1) Pyruvate + Thiamin diphosphate => 2-(alpha-Hydroxyethyl)thiamine diphosphate. Pyruvate + Thiamin diphosphate <=> 2-(alpha-Hydroxyethyl)thiamine diphosphate + CO2 (R00014, EC 1.2.4.1, 2.2.1.6). Catalysed by pyruvate dehydrogenase E1 component: BW730_04785; acetolactate synthase I/II/III large subunit: BW730_03240; acetolactate synthase I/III small subunit: BW730_03245.
(2) 2-(alpha-Hydroxyethyl)thiamine diphosphate + Enzyme N6-(lipoyl)lysine <=> [Dihydrolipoyllysine-residue acetyltransferase] S-acetyldihydrolipoyllysine + Thiamin diphosphate (R03270, EC 1.2.4.1). Catalysed by pyruvate dehydrogenase E1 component: BW730_04785.
(3) [Dihydrolipoyllysine-residue acetyltransferase] S-acetyldihydrolipoyllysine => Acetyl-CoA + Enzyme N6-(dihydrolipoyl)lysine. Acetyl-CoA + Enzyme N6-(dihydrolipoyl)lysine <=> CoA + [Dihydrolipoyllysine-residue acetyltransferase] S-acetyldihydrolipoyllysine (R02569, EC 2.3.1.12). Catalysed by pyruvate dehydrogenase E2 component (dihydrolipoyllysine-residue acetyltransferase): BW730_12045.
Alternative to steps 1-3: Pyruvate <=> Acetyl-CoA. Pyruvate + CoA + NAD+ <=> Acetyl-CoA + CO2 + NADH + H+ (R00209, EC 1.2.1.104). Catalysed by pyruvate dehydrogenase E1 component: BW730_04785; dihydrolipoyl dehydrogenase: BW730_05425, BW730_08370, BW730_12040; pyruvate dehydrogenase E2 component (dihydrolipoyllysine-residue acetyltransferase): BW730_12045. Alternatively: 2 Reduced ferredoxin + Acetyl-CoA + CO2 + 2 H+ <=> 2 Oxidized ferredoxin + Pyruvate + CoA (R01196, EC 1.2.7.1, 1.2.7.11). Catalysed by 2-oxoglutarate/2-oxoacid ferredoxin oxidoreductase subunit alpha: BW730_01385; pyruvate-ferredoxin/flavodoxin oxidoreductase: BW730_11580. Alternatively: Pyruvate + CoA + Oxidized flavodoxin <=> Acetyl-CoA + CO2 + Reduced flavodoxin (R10866, EC 1.2.8.1). Catalysed by pyruvate-ferredoxin/flavodoxin oxidoreductase: BW730_11580.
(4) Enzyme N6-(dihydrolipoyl)lysine <=> Enzyme N6-(lipoyl)lysine. Reaction R07618 (BW730_05425, BW730_08370, BW730_12040), as in step 3 of module M00011.

[dTDP-L-Rha biosynthesis, Glc-1P => dTDP-L-Rha (module M00793, complete in this genome)]
(1) D-Glucose 1-phosphate <=> dTDP-glucose. dTTP + D-Glucose 1-phosphate <=> Diphosphate + dTDP-glucose (R02328, EC 2.7.7.24). Catalysed by glucose-1-phosphate thymidylyltransferase: BW730_01195, BW730_17445.
(2) dTDP-glucose <=> dTDP-4-oxo-6-deoxy-D-glucose. dTDP-glucose <=> dTDP-4-oxo-6-deoxy-D-glucose + H2O (R06513, EC 4.2.1.46). Catalysed by dTDP-glucose 4,6-dehydratase: BW730_17450.
(3) dTDP-4-oxo-6-deoxy-D-glucose <=> dTDP-4-dehydro-beta-L-rhamnose (R06514, EC 5.1.3.13). Catalysed by dTDP-4-dehydrorhamnose 3,5-epimerase/reductase: BW730_17455.
(4) dTDP-4-dehydro-beta-L-rhamnose <=> dTDP-L-rhamnose. dTDP-L-rhamnose + NADP+ <=> dTDP-4-dehydro-beta-L-rhamnose + NADPH + H+ (R02777, EC 1.1.1.133). Catalysed by dTDP-4-dehydrorhamnose 3,5-epimerase/reductase: BW730_17455.

[Lipoic acid biosynthesis, plants and bacteria, octanoyl-ACP => dihydrolipoyl-E2/H (module M00881, complete in this genome)]
(1) Octanoyl-[acp] <=> [Lipoyl-carrier protein E2]-N6-octanoyl-L-lysine. Octanoyl-[acp] + Lipoyl-carrier protein E2 <=> [Lipoyl-carrier protein E2]-N6-octanoyl-L-lysine + Acyl-carrier protein (R12427, EC 2.3.1.181). Catalysed by lipoyl(octanoyl) transferase: BW730_08390.
(2) [Lipoyl-carrier protein E2]-N6-octanoyl-L-lysine <=> Enzyme N6-(dihydrolipoyl)lysine. [Lipoyl-carrier protein E2]-N6-octanoyl-L-lysine + [Fe-S] cluster scaffold protein carrying a [4Fe-4S]2+ cluster + 2 S-Adenosyl-L-methionine + 2 Reduced [2Fe-2S] ferredoxin + 8 H+ <=> Enzyme N6-(dihydrolipoyl)lysine + [Fe-S] cluster scaffold protein + 2 Hydrogen sulfide + 4 Fe2+ + 2 L-Methionine + 2 5'-Deoxyadenosine + 2 Oxidized [2Fe-2S] ferredoxin (R12423, EC 2.8.1.8). Catalysed by lipoyl synthase: BW730_08395.
(3) From the substrate of step 1: Octanoyl-[acp] <=> [Glycine cleavage system H]-N6-octanoyl-L-lysine. Octanoyl-[acp] + Glycine cleavage system H <=> [Glycine cleavage system H]-N6-octanoyl-L-lysine + Acyl-carrier protein (R12428, EC 2.3.1.181). Catalysed by lipoyl(octanoyl) transferase: BW730_08390.
(4) [Glycine cleavage system H]-N6-octanoyl-L-lysine <=> Dihydrolipoylprotein. [Glycine cleavage system H]-N6-octanoyl-L-lysine + [Fe-S] cluster scaffold protein carrying a [4Fe-4S]2+ cluster + 2 S-Adenosyl-L-methionine + 2 Reduced [2Fe-2S] ferredoxin + 8 H+ <=> Dihydrolipoylprotein + [Fe-S] cluster scaffold protein + 2 Hydrogen sulfide + 4 Fe2+ + 2 L-Methionine + 2 5'-Deoxyadenosine + 2 Oxidized [2Fe-2S] ferredoxin (R12424, EC 2.8.1.8). Catalysed by lipoyl synthase: BW730_08395.

[Thiamine salvage pathway, HMP/HET => TMP (module M00899, complete in this genome)]
(1) 5-(2-Hydroxyethyl)-4-methylthiazole <=> 4-Methyl-5-(2-phosphooxyethyl)thiazole. ATP + 5-(2-Hydroxyethyl)-4-methylthiazole <=> ADP + 4-Methyl-5-(2-phosphooxyethyl)thiazole (R04448, EC 2.7.1.50). Catalysed by hydroxyethylthiazole kinase: BW730_16765.
(2) New starting compound: 4-Amino-5-hydroxymethyl-2-methylpyrimidine <=> 4-Amino-2-methyl-5-(phosphooxymethyl)pyrimidine. ATP + 4-Amino-5-hydroxymethyl-2-methylpyrimidine <=> ADP + 4-Amino-2-methyl-5-(phosphooxymethyl)pyrimidine (R03471, EC 2.7.1.49). Catalysed by hydroxymethylpyrimidine/phosphomethylpyrimidine kinase: BW730_16755.
(3) 4-Amino-2-methyl-5-(phosphooxymethyl)pyrimidine <=> 4-Amino-5-hydroxymethyl-2-methylpyrimidine diphosphate. ATP + 4-Amino-2-methyl-5-(phosphooxymethyl)pyrimidine <=> ADP + 4-Amino-5-hydroxymethyl-2-methylpyrimidine diphosphate (R04509, EC 2.7.4.7). Catalysed by hydroxymethylpyrimidine/phosphomethylpyrimidine kinase: BW730_16755.
(4) 4-Amino-5-hydroxymethyl-2-methylpyrimidine diphosphate + 4-Methyl-5-(2-phosphooxyethyl)thiazole <=> Thiamin monophosphate. 4-Amino-5-hydroxymethyl-2-methylpyrimidine diphosphate + 4-Methyl-5-(2-phosphooxyethyl)thiazole <=> Diphosphate + Thiamin monophosphate (R03223, EC 2.5.1.3). Catalysed by thiamine-phosphate pyrophosphorylase: BW730_07955, BW730_16760.

[Serine biosynthesis, glycerate-3P => serine (module M00020, complete in this genome)]
(1) 3-Phospho-D-glycerate <=> 3-Phosphonooxypyruvate. 3-Phospho-D-glycerate + NAD+ <=> 3-Phosphonooxypyruvate + NADH + H+ (R01513, EC 1.1.1.95). Catalysed by D-3-phosphoglycerate dehydrogenase / 2-oxoglutarate reductase: BW730_06780.
(2) 3-Phosphonooxypyruvate <=> O-Phospho-L-serine. O-Phospho-L-serine + 2-Oxoglutarate <=> 3-Phosphonooxypyruvate + L-Glutamate (R04173, EC 2.6.1.52). Catalysed by phosphoserine aminotransferase: BW730_11615.
(3) O-Phospho-L-serine <=> L-Serine. O-Phospho-L-serine + H2O <=> L-Serine + Orthophosphate (R00582, EC 3.1.3.3). Catalysed by phosphoserine phosphatase: BW730_17495.

[Phenylalanine biosynthesis, chorismate => phenylpyruvate => phenylalanine (module M00024, complete in this genome)]
(1) Chorismate <=> Prephenate (R01715, EC 5.4.99.5). Catalysed by chorismate mutase: BW730_09960.
(2) Prephenate <=> Phenylpyruvate. Prephenate <=> Phenylpyruvate + H2O + CO2 (R01373, EC 4.2.1.51). Catalysed by prephenate dehydratase: BW730_15960.
(3) Phenylpyruvate <=> L-Phenylalanine. L-Phenylalanine + 2-Oxoglutarate <=> Phenylpyruvate + L-Glutamate (R00694, EC 2.6.1.57, 2.6.1.9). Catalysed by histidinol-phosphate aminotransferase: BW730_06275; aromatic-amino-acid transaminase: BW730_07090.

[Tyrosine biosynthesis, chorismate => HPP => tyrosine (module M00025, complete in this genome)]
(1) Chorismate <=> Prephenate. Reaction R01715 (BW730_09960), as in step 1 of module M00024.
(2) Prephenate <=> 3-(4-Hydroxyphenyl)pyruvate. Prephenate + NAD+ <=> 3-(4-Hydroxyphenyl)pyruvate + CO2 + NADH + H+ (R01728, EC 1.3.1.12). Catalysed by prephenate dehydrogenase: BW730_05890.
(3) 3-(4-Hydroxyphenyl)pyruvate <=> L-Tyrosine. L-Tyrosine + 2-Oxoglutarate <=> 3-(4-Hydroxyphenyl)pyruvate + L-Glutamate (R00734, EC 2.6.1.57, 2.6.1.9). Catalysed by histidinol-phosphate aminotransferase: BW730_06275; aromatic-amino-acid transaminase: BW730_07090.

[Proline biosynthesis, glutamate => proline (module M00015, complete in this genome)]
(1) L-Glutamate <=> L-Glutamyl 5-phosphate. ATP + L-Glutamate <=> ADP + L-Glutamyl 5-phosphate (R00239, EC 2.7.2.11). Catalysed by glutamate 5-kinase: BW730_03915.
(2) L-Glutamyl 5-phosphate <=> L-Glutamate 5-semialdehyde. L-Glutamate 5-semialdehyde + Orthophosphate + NADP+ <=> L-Glutamyl 5-phosphate + NADPH + H+ (R03313, EC 1.2.1.41). Catalysed by glutamate-5-semialdehyde dehydrogenase: BW730_03925.
(3) L-Glutamate 5-semialdehyde <=> (S)-1-Pyrroline-5-carboxylate. L-Glutamate 5-semialdehyde <=> (S)-1-Pyrroline-5-carboxylate + H2O (R03314). Non-enzymatic.
(4) (S)-1-Pyrroline-5-carboxylate <=> L-Proline. L-Proline + NADP+ <=> (S)-1-Pyrroline-5-carboxylate + NADPH + H+ (R01251, EC 1.5.1.2). Catalysed by pyrroline-5-carboxylate reductase: BW730_00055.

[Arginine biosynthesis, ornithine => arginine (module M00844, complete in this genome)]
(1) Carbamoyl phosphate + L-Ornithine <=> L-Citrulline. Carbamoyl phosphate + L-Ornithine <=> Orthophosphate + L-Citrulline (R01398, EC 2.1.3.3). Catalysed by ornithine carbamoyltransferase: BW730_15860.
(2) L-Citrulline + L-Aspartate <=> N-(L-Arginino)succinate. ATP + L-Citrulline + L-Aspartate <=> AMP + Diphosphate + N-(L-Arginino)succinate (R01954, EC 6.3.4.5). Catalysed by argininosuccinate synthase: BW730_16045.
(3) N-(L-Arginino)succinate <=> L-Arginine + Fumarate. N-(L-Arginino)succinate <=> Fumarate + L-Arginine (R01086, EC 4.3.2.1). Catalysed by argininosuccinate lyase: BW730_03060.

[GDP-Man biosynthesis, Fru-6P => GDP-Man (module M01000, complete in this genome)]
(1) D-Fructose 6-phosphate <=> D-Mannose 6-phosphate. D-Mannose 6-phosphate <=> D-Fructose 6-phosphate (R00772, EC 5.3.1.8). Catalysed by mannose-6-phosphate isomerase: BW730_11715.
